Pentose phosphate pathway in an organism or community that the file does not name
Subsystem of GCF_964248735.1 (pascalaldo/bigg_models_data), a genome-scale metabolic model of an organism or community that the file does not name. It holds 14 reactions and 38 genes.
The model file names no subsystems; reactions are grouped by the subsystem or pathway that their identifiers have in BiGG, VMH, KEGG or MetaCyc, so a group may be only a fragment of its pathway.

- D-Glucose 6-phosphate + NADP+ ⇌ 6-phospho-D-glucono-1,5-lactone + H+ + NADPH in the cytosol. Glucose 6-phosphate dehydrogenase (EC 1.1.1.363, 1.1.1.49), encoded by CLOINNGCF_964248735_00625.
- 6-phospho-D-glucono-1,5-lactone + H2O → 6-Phospho-D-gluconate + H+ in the cytosol. 6-phosphogluconolactonase (EC 3.1.1.31), encoded by CLOINNGCF_964248735_00635 or CLOINNGCF_964248735_12265.
- 6-Phospho-D-gluconate → 2-Dehydro-3-deoxy-D-gluconate 6-phosphate + H2O in the cytosol. 6-phosphogluconate dehydratase (EC 4.2.1.12), encoded by CLOINNGCF_964248735_03330.
- 2-Dehydro-3-deoxy-D-gluconate 6-phosphate → Glyceraldehyde 3-phosphate + Pyruvate in the cytosol. 2-dehydro-3-deoxy-phosphogluconate aldolase (EC 4.1.2.14, 4.1.2.55), encoded by CLOINNGCF_964248735_01225 or CLOINNGCF_964248735_03980 or CLOINNGCF_964248735_09745 or CLOINNGCF_964248735_09840 or CLOINNGCF_964248735_18170.
- Glyceraldehyde 3-phosphate + Sedoheptulose 7-phosphate ⇌ D-Erythrose 4-phosphate + D-Fructose 6-phosphate in the cytosol. Transaldolase (EC 2.2.1.2), encoded by CLOINNGCF_964248735_10600 or CLOINNGCF_964248735_15150 or CLOINNGCF_964248735_15820.
- Sedoheptulose 1,7-bisphosphate ⇌ Dihydroxyacetone phosphate + D-Erythrose 4-phosphate in the cytosol. Sedoheptulose 1,7-bisphosphate D-glyceraldehyde-3-phosphate-lyase (EC 4.1.2.13), encoded by CLOINNGCF_964248735_07705 or CLOINNGCF_964248735_08145 or CLOINNGCF_964248735_09385 or CLOINNGCF_964248735_09440 or CLOINNGCF_964248735_09775 or CLOINNGCF_964248735_13265.
- D-Erythrose 4-phosphate + D-Xylulose 5-phosphate ⇌ D-Fructose 6-phosphate + Glyceraldehyde 3-phosphate in the cytosol. Transketolase (EC 2.2.1.1), encoded by CLOINNGCF_964248735_10325 or CLOINNGCF_964248735_10330 or CLOINNGCF_964248735_12155 or CLOINNGCF_964248735_12160 or (CLOINNGCF_964248735_12155 and CLOINNGCF_964248735_12160).
- Alpha-D-Ribose 5-phosphate + D-Xylulose 5-phosphate ⇌ Glyceraldehyde 3-phosphate + Sedoheptulose 7-phosphate in the cytosol. Transketolase (EC 2.2.1.1), encoded by CLOINNGCF_964248735_10325 or CLOINNGCF_964248735_10330 or CLOINNGCF_964248735_12155 or CLOINNGCF_964248735_12160 or (CLOINNGCF_964248735_12155 and CLOINNGCF_964248735_12160).
- ATP + Sedoheptulose 7-phosphate → ADP + H+ + Sedoheptulose 1,7-bisphosphate in the cytosol. Phosphofructokinase (s7p) (EC 2.7.1.11), encoded by CLOINNGCF_964248735_03630 or CLOINNGCF_964248735_13485.
- 6-Phospho-D-gluconate + NADP+ → CO2 + NADPH + D-Ribulose 5-phosphate in the cytosol. Phosphogluconate dehydrogenase (EC 1.1.1.351, 1.1.1.44), encoded by CLOINNGCF_964248735_00630 or CLOINNGCF_964248735_04010 or CLOINNGCF_964248735_05175.
- D-Ribulose 5-phosphate ⇌ D-Xylulose 5-phosphate in the cytosol. Ribulose 5-phosphate 3-epimerase (EC 5.1.3.1), encoded by CLOINNGCF_964248735_04085 or CLOINNGCF_964248735_07650 or CLOINNGCF_964248735_07930 or CLOINNGCF_964248735_08675 or CLOINNGCF_964248735_09690.
- Alpha-D-Ribose 5-phosphate ⇌ D-Ribulose 5-phosphate in the cytosol. Ribose-5-phosphate isomerase (EC 5.3.1.6), encoded by CLOINNGCF_964248735_00620 or CLOINNGCF_964248735_01720 or CLOINNGCF_964248735_06035 or CLOINNGCF_964248735_17440 or CLOINNGCF_964248735_20025.
- D-Glucose 6-phosphate ⇌ Beta D glucose 6 phosphate in the cytosol. Glucose 6 phosphate isomerase (EC 5.1.3.15, 5.3.1.9), encoded by CLOINNGCF_964248735_08860.
- Beta D glucose 6 phosphate + NADP+ → 6-phospho-D-glucono-1,5-lactone + H+ + NADPH in the cytosol. Beta-D-Glucose-6-phosphate NADP+ 1-oxoreductase (EC 1.1.1.363, 1.1.1.49), encoded by CLOINNGCF_964248735_00625.

Genes: CLOINNGCF_964248735_01225, CLOINNGCF_964248735_03980, CLOINNGCF_964248735_09745, CLOINNGCF_964248735_09840, CLOINNGCF_964248735_18170, CLOINNGCF_964248735_03330, CLOINNGCF_964248735_07705, CLOINNGCF_964248735_08145, CLOINNGCF_964248735_09385, CLOINNGCF_964248735_09440, CLOINNGCF_964248735_09775, CLOINNGCF_964248735_13265, CLOINNGCF_964248735_00625, CLOINNGCF_964248735_08860, CLOINNGCF_964248735_00630, CLOINNGCF_964248735_04010, CLOINNGCF_964248735_05175, CLOINNGCF_964248735_03630, CLOINNGCF_964248735_13485, CLOINNGCF_964248735_00635, CLOINNGCF_964248735_12265, CLOINNGCF_964248735_04085, CLOINNGCF_964248735_07650, CLOINNGCF_964248735_07930, CLOINNGCF_964248735_08675, CLOINNGCF_964248735_09690, CLOINNGCF_964248735_00620, CLOINNGCF_964248735_01720, CLOINNGCF_964248735_06035, CLOINNGCF_964248735_17440, CLOINNGCF_964248735_20025, CLOINNGCF_964248735_10600, CLOINNGCF_964248735_15150, CLOINNGCF_964248735_15820, CLOINNGCF_964248735_10325, CLOINNGCF_964248735_10330, CLOINNGCF_964248735_12155, CLOINNGCF_964248735_12160